One carbon pool by folate - Vibrio cholerae O49 1154-74
KEGG pathway vcx00670
Organism: Vibrio cholerae O49 1154-74 (Prokaryotes > Bacteria > other Gammaproteobacteria > Vibrio)
Projected from a reference pathway through KEGG orthologs, so not all of it need apply to this organism.
Class: Metabolism > Metabolism of cofactors and vitamins

[C1-unit interconversion, prokaryotes (module M00140, complete in this genome)]
1. Tetrahydrofolate <=> 5,10-Methylenetetrahydrofolate. 5,10-Methylenetetrahydrofolate + Glycine + H2O <=> Tetrahydrofolate + L-Serine (R00945, EC 2.1.2.1). Catalysed by glycine hydroxymethyltransferase: VAA049_1650, VAA049_2803.
2. 5,10-Methylenetetrahydrofolate <=> 5,10-Methenyltetrahydrofolate. 5,10-Methylenetetrahydrofolate + NADP+ <=> 5,10-Methenyltetrahydrofolate + NADPH (R01220, EC 1.5.1.5). Catalysed by methylenetetrahydrofolate dehydrogenase (NADP+) / methenyltetrahydrofolate cyclohydrolase: folD (VAA049_933).
3. 5,10-Methenyltetrahydrofolate <=> 10-Formyltetrahydrofolate. 5,10-Methenyltetrahydrofolate + H2O <=> 10-Formyltetrahydrofolate + H+ (R01655, EC 3.5.4.9). Catalysed by methylenetetrahydrofolate dehydrogenase (NADP+) / methenyltetrahydrofolate cyclohydrolase: folD.
4. 10-Formyltetrahydrofolate <=> Tetrahydrofolate. Tetrahydrofolate + Formate + ATP <=> ADP + Orthophosphate + 10-Formyltetrahydrofolate (R00943, EC 6.3.4.3). Catalysed by formate--tetrahydrofolate ligase: VAA049_2326.

[Further reactions]
L-Methionine => S-Adenosyl-L-methionine. Orthophosphate + Diphosphate + S-Adenosyl-L-methionine <=> ATP + L-Methionine + H2O (R00177, EC 2.5.1.6). Catalysed by S-adenosylmethionine synthetase: metK (VAA049_3195).
5-Methyltetrahydrofolate <=> Tetrahydrofolate. 5-Methyltetrahydrofolate + L-Homocysteine <=> Tetrahydrofolate + L-Methionine (R00946, EC 2.1.1.13). Catalysed by 5-methyltetrahydrofolate--homocysteine methyltransferase: metH (VAA049_3286).
Tetrahydrofolate <=> 5,10-Methylenetetrahydrofolate. [Protein]-S8-aminomethyldihydrolipoyllysine + Tetrahydrofolate <=> Dihydrolipoylprotein + 5,10-Methylenetetrahydrofolate + Ammonia (R04125, EC 2.1.2.10). Catalysed by glycine cleavage system T protein (aminomethyltransferase): gcvT (VAA049_1648).
5,10-Methylenetetrahydrofolate <=> Dihydrofolate. dUMP + 5,10-Methylenetetrahydrofolate <=> Dihydrofolate + dTMP (R02101, EC 2.1.1.45). Catalysed by thymidylate synthase: thyA (VAA049_3017).
Dihydrofolate <=> Tetrahydrofolate. Tetrahydrofolate + NAD+ <=> Dihydrofolate + NADH + H+ (R00936, EC 1.5.1.3). Catalysed by dihydrofolate reductase: VAA049_3235.
Dihydrofolate <=> Tetrahydrofolate. Tetrahydrofolate + NADP+ <=> Dihydrofolate + NADPH + H+ (R00939, EC 1.5.1.3). Catalysed by dihydrofolate reductase: VAA049_3235.
5,10-Methylenetetrahydrofolate => 5-Methyltetrahydrofolate. 5-Methyltetrahydrofolate + NAD+ <=> 5,10-Methylenetetrahydrofolate + NADH + H+ (R07168, EC 1.5.1.54). Catalysed by methylenetetrahydrofolate reductase (NADH): metF (VAA049_219).
5,10-Methenyltetrahydrofolate => Folinic acid. Folinic acid <=> 5,10-Methenyltetrahydrofolate + H2O (R02300, EC 2.1.2.10). Catalysed by glycine cleavage system T protein (aminomethyltransferase): gcvT.
Folinic acid => 5,10-Methenyltetrahydrofolate. ATP + Folinic acid + H+ <=> ADP + Orthophosphate + 5,10-Methenyltetrahydrofolate (R02301, EC 6.3.3.2). Catalysed by 5-formyltetrahydrofolate cyclo-ligase: VAA049_418.
5,10-Methenyltetrahydrofolate => Tetrahydrofolate. 5'-Phosphoribosylglycinamide + 5,10-Methenyltetrahydrofolate + H2O <=> 5'-Phosphoribosyl-N-formylglycinamide + Tetrahydrofolate (R04326, EC 2.1.2.2). Catalysed by phosphoribosylglycinamide formyltransferase 1: purN (VAA049_649).
10-Formyltetrahydrofolate => Tetrahydrofolate. 10-Formyltetrahydrofolate + H2O <=> Formate + Tetrahydrofolate (R00944, EC 3.5.1.10). Catalysed by formyltetrahydrofolate deformylase: purU (VAA049_887).
10-Formyltetrahydrofolate <=> Tetrahydrofolate. 10-Formyltetrahydrofolate + 5'-Phosphoribosylglycinamide <=> Tetrahydrofolate + 5'-Phosphoribosyl-N-formylglycinamide (R04325, EC 2.1.2.2). Catalysed by phosphoribosylglycinamide formyltransferase 1: purN.
10-Formyltetrahydrofolate <=> Tetrahydrofolate. 10-Formyltetrahydrofolate + 1-(5'-Phosphoribosyl)-5-amino-4-imidazolecarboxamide <=> Tetrahydrofolate + 1-(5'-Phosphoribosyl)-5-formamido-4-imidazolecarboxamide (R04560, EC 2.1.2.3). Catalysed by phosphoribosylaminoimidazolecarboxamide formyltransferase / IMP cyclohydrolase: purH (VAA049_3420).
Folate => Tetrahydrofolate. Tetrahydrofolate + 2 NAD+ <=> Folate + 2 NADH + 2 H+ (R00937, EC 1.5.1.3). Catalysed by dihydrofolate reductase: VAA049_3235.
Folate => Tetrahydrofolate. Tetrahydrofolate + 2 NADP+ <=> Folate + 2 NADPH + 2 H+ (R00940, EC 1.5.1.3). Catalysed by dihydrofolate reductase: VAA049_3235.
Folate <=> Dihydrofolate. Dihydrofolate + NAD+ <=> Folate + NADH + H+ (R02235, EC 1.5.1.3). Catalysed by dihydrofolate reductase: VAA049_3235.
Folate <=> Dihydrofolate. Dihydrofolate + NADP+ <=> Folate + NADPH + H+ (R02236, EC 1.5.1.3). Catalysed by dihydrofolate reductase: VAA049_3235.

[Other genes on the map]
gcvP (VAA049_1652): glycine dehydrogenase [K00281; EC 1.4.4.2]
VAA049_260: pyridine nucleotide-disulfide oxidoreductase family protein [K00382; EC 1.8.1.4]
lpdA (VAA049_483): dihydrolipoyl dehydrogenase [K00382; EC 1.8.1.4]
gcvH (VAA049_1651): glycine cleavage system H protein [K02437]

[Modules complete in this genome]
C1-unit interconversion, prokaryotes (M00140)
Glycine cleavage system (M00621)
